Butanoate metabolism - Streptococcus agalactiae CNCTC 10/84
KEGG pathway sagn00650
Organism: Streptococcus agalactiae CNCTC 10/84 (Prokaryotes > Bacteria > Bacilli > Streptococcus)
Genes are placed on KEGG's reference pathway by orthology. The organism may not use every step.
Class: Metabolism > Carbohydrate metabolism

Reactions:
- Acetyl-CoA <=> Acetoacetyl-CoA. 2 Acetyl-CoA <=> CoA + Acetoacetyl-CoA (R00238, EC 2.3.1.9). Catalysed by acetyl-CoA C-acetyltransferase: W903_0589.
- Acetoacetyl-CoA + Acetyl-CoA => (S)-3-Hydroxy-3-methylglutaryl-CoA. (S)-3-Hydroxy-3-methylglutaryl-CoA + CoA <=> Acetyl-CoA + H2O + Acetoacetyl-CoA (R01978, EC 2.3.3.10). Catalysed by hydroxymethylglutaryl-CoA synthase: W903_1329.
- Succinate semialdehyde => Succinate. Succinate semialdehyde + NAD+ + H2O <=> Succinate + NADH + H+ (R00713, EC 1.2.1.16). Catalysed by succinate-semialdehyde dehydrogenase / glutarate-semialdehyde dehydrogenase: ssdh (W903_1207).
- Succinate semialdehyde => Succinate. Succinate semialdehyde + NADP+ + H2O <=> Succinate + NADPH + H+ (R00714, EC 1.2.1.16, 1.2.1.79). Catalysed by succinate-semialdehyde dehydrogenase / glutarate-semialdehyde dehydrogenase: ssdh.
- Propan-2-ol <=> Acetone. Propan-2-ol + NAD+ <=> Acetone + NADH + H+ (R10703, EC 1.1.1.-). Catalysed by alcohol dehydrogenase: W903_1631.
- Pyruvate => Acetyl-CoA. Acetyl-CoA + Formate <=> CoA + Pyruvate (R00212, EC 2.3.1.54). Catalysed by formate C-acetyltransferase: pflB (W903_1716).
- Pyruvate => (S)-2-Acetolactate. (S)-2-Acetolactate + CO2 <=> 2 Pyruvate (R00226, EC 2.2.1.6). Catalysed by acetolactate synthase I/II/III large subunit: alsS (W903_1275).
- (S)-2-Acetolactate => (R)-Acetoin. (S)-2-Acetolactate <=> (R)-Acetoin + CO2 (R02948, EC 4.1.1.5). Catalysed by acetolactate decarboxylase: budA (W903_1274).
- (R)-Acetoin <=> (R,R)-Butane-2,3-diol. (R,R)-Butane-2,3-diol + NAD+ <=> (R)-Acetoin + NADH + H+ (R02946, EC 1.1.1.4). Catalysed by meso-butanediol dehydrogenase / (S,S)-butanediol dehydrogenase / diacetyl reductase: W903_0700.
- Diacetyl => (R)-Acetoin. (R)-Acetoin + NAD+ <=> Diacetyl + NADH + H+ (R02855, EC 1.1.1.303). Catalysed by meso-butanediol dehydrogenase / (S,S)-butanediol dehydrogenase / diacetyl reductase: W903_0700.
- Diacetyl => (S)-Acetoin. Diacetyl + NADH + H+ <=> (S)-Acetoin + NAD+ (R09078, EC 1.1.1.304). Catalysed by meso-butanediol dehydrogenase / (S,S)-butanediol dehydrogenase / diacetyl reductase: W903_0700.
- (S)-Acetoin <=> (S,S)-Butane-2,3-diol. (S,S)-Butane-2,3-diol + NAD+ <=> (S)-Acetoin + NADH + H+ (R03707, EC 1.1.1.76). Catalysed by meso-butanediol dehydrogenase / (S,S)-butanediol dehydrogenase / diacetyl reductase: W903_0700.
- Butanal => Butanoyl-CoA. Butanal + CoA + NAD+ <=> Butanoyl-CoA + NADH + H+ (R01172, EC 1.2.1.10). Catalysed by acetaldehyde dehydrogenase / alcohol dehydrogenase: W903_0089.
- (S)-3-Hydroxybutanoyl-CoA <=> Acetoacetyl-CoA. (S)-3-Hydroxybutanoyl-CoA + NADP+ <=> Acetoacetyl-CoA + NADPH + H+ (R01976, EC 1.1.1.157). Catalysed by 3-hydroxybutyryl-CoA dehydrogenase: W903_1664.
- meso-2,3-Butanediol <=> (R)-Acetoin. meso-2,3-Butanediol + NAD+ <=> (R)-Acetoin + NADH + H+ (R10505, EC 1.1.1.-). Catalysed by meso-butanediol dehydrogenase / (S,S)-butanediol dehydrogenase / diacetyl reductase: W903_0700.
